One subsystem of AGORA2 Fusobacterium periodonticum 1 1 41FAA, a genome-scale metabolic model of Fusobacterium periodonticum 1 1 41FAA, version 2.01: 213 reactions.

reaction | equation | compartment | EC | gene rule | PMID
1,5-Diaminopentane diffusion extracellular to periplasm | 1,5-Diaminopentane [extracellular space] ⇌ 1,5-Diaminopentane [periplasm] | several | - | - | -
1,5-Diaminopentane (cadaverine) export, periplasmatic | 1,5-Diaminopentane [cytosol] → 1,5-Diaminopentane [periplasm] | several | - | - | -
meso-2,6-Diaminoheptanedioate diffusion extracellular to periplasm | meso-2,6-Diaminoheptanedioate [extracellular space] ⇌ meso-2,6-Diaminoheptanedioate [periplasm] | several | - | - | -
M-diaminopimelic acid ABC transport, periplasmatic | meso-2,6-Diaminoheptanedioate [periplasm] + ATP [cytosol] + Water [cytosol] → meso-2,6-Diaminoheptanedioate [cytosol] + ADP [cytosol] + proton [cytosol] + hydrogenphosphate [cytosol] | several | - | - | -
acetoacetate diffusion extracellular to periplasm | Acetoacetate [extracellular space] ⇌ Acetoacetate [periplasm] | several | - | - | -
Acetoacetate Transport via Proton Symport, periplasmatic | Acetoacetate [periplasm] + proton [periplasm] ⇌ Acetoacetate [cytosol] + proton [cytosol] | several | - | - | -
N-acetyl-D-glucosamine diffusion extracellular to periplasm | N-acetyl-D-glucosamine [extracellular space] ⇌ N-acetyl-D-glucosamine [periplasm] | several | - | - | -
N-Acetyl-D-glucosamine transport via PEP:Pyr PTS, periplasmatic | N-acetyl-D-glucosamine [periplasm] + Phosphoenolpyruvate [cytosol] → N-acetyl-D-glucosamine 6-phosphate(2-) [cytosol] + Pyruvate [cytosol] | several | - | - | -
Transport of Pyruvate Reversible via Proton Symport, periplasmatic | proton [periplasm] + Pyruvate [periplasm] ⇌ proton [cytosol] + Pyruvate [cytosol] | several | - | - | -
acetate diffusion extracellular to periplasm | Acetate [extracellular space] ⇌ Acetate [periplasm] | several | - | - | -
acetate transporter, periplasmatic | Acetate [periplasm] ⇌ Acetate [cytosol] | several | - | - | -
L-alanyl-L-aspartate diffusion extracellular to periplasm | L-alanyl-L-aspartate [extracellular space] ⇌ L-alanyl-L-aspartate [periplasm] | several | - | - | -
L-alanyl-L-aspartate transport via ABC system, periplasmatic | L-alanyl-L-aspartate [periplasm] + ATP [cytosol] + Water [cytosol] → ADP [cytosol] + L-alanyl-L-aspartate [cytosol] + proton [cytosol] + hydrogenphosphate [cytosol] | several | - | - | -
L-alanyl-L-glutamine diffusion extracellular to periplasm | L-alanyl-L-glutamine [extracellular space] ⇌ L-alanyl-L-glutamine [periplasm] | several | - | - | -
L-alanyl-L-glutamine transport via ABC system, periplasmatic | L-alanyl-L-glutamine [periplasm] + ATP [cytosol] + Water [cytosol] → ADP [cytosol] + L-alanyl-L-glutamine [cytosol] + proton [cytosol] + hydrogenphosphate [cytosol] | several | - | - | -
L-alanyl-L-glutamate diffusion extracellular to periplasm | L-alanyl-L-glutamate [extracellular space] ⇌ L-alanyl-L-glutamate [periplasm] | several | - | - | -
L-alanyl-L-glutamate transport via ABC system, periplasmatic | L-alanyl-L-glutamate [periplasm] + ATP [cytosol] + Water [cytosol] → ADP [cytosol] + L-alanyl-L-glutamate [cytosol] + proton [cytosol] + hydrogenphosphate [cytosol] | several | - | - | -
L-alanylglycine diffusion extracellular to periplasm | L-alanylglycine [extracellular space] ⇌ L-alanylglycine [periplasm] | several | - | - | -
L-alanylglycine transport via ABC system, periplasmatic | L-alanylglycine [periplasm] + ATP [cytosol] + Water [cytosol] → ADP [cytosol] + L-alanylglycine [cytosol] + proton [cytosol] + hydrogenphosphate [cytosol] | several | - | - | -
L-alanyl-L-histidine diffusion extracellular to periplasm | L-alanyl-L-histidine [extracellular space] ⇌ L-alanyl-L-histidine [periplasm] | several | - | - | -
L-alanyl-L-histidine transport via ABC system, periplasmatic | L-alanyl-L-histidine [periplasm] + ATP [cytosol] + Water [cytosol] → ADP [cytosol] + L-alanyl-L-histidine [cytosol] + proton [cytosol] + hydrogenphosphate [cytosol] | several | - | - | -
L-alanyl-L-leucine diffusion extracellular to periplasm | L-alanyl-L-leucine [extracellular space] ⇌ L-alanyl-L-leucine [periplasm] | several | - | - | -
L-alanyl-L-leucine transport via ABC system, periplasmatic | L-alanyl-L-leucine [periplasm] + ATP [cytosol] + Water [cytosol] → ADP [cytosol] + L-alanyl-L-leucine [cytosol] + proton [cytosol] + hydrogenphosphate [cytosol] | several | - | - | -
L-alanyl-L-threonine diffusion extracellular to periplasm | L-alanyl-L-threonine [extracellular space] ⇌ L-alanyl-L-threonine [periplasm] | several | - | - | -
L-alanyl-L-threonine transport via ABC system, periplasmatic | L-alanyl-L-threonine [periplasm] + ATP [cytosol] + Water [cytosol] → ADP [cytosol] + L-alanyl-L-threonine [cytosol] + proton [cytosol] + hydrogenphosphate [cytosol] | several | - | - | -
L-alanine diffusion extracellular to periplasm | L-alanine [extracellular space] ⇌ L-alanine [periplasm] | several | - | - | -
L-Alanine Reversible Transport via Proton Symport, periplasmatic | L-alanine [periplasm] + proton [periplasm] ⇌ L-alanine [cytosol] + proton [cytosol] | several | - | - | -
L-arginine diffusion extracellular to periplasm | L-arginine [extracellular space] ⇌ L-arginine [periplasm] | several | - | - | -
L arginine transport in via proton symport, periplasmatic | L-arginine [periplasm] + proton [periplasm] → L-arginine [cytosol] + proton [cytosol] | several | - | - | -
Y+Lat2 Utilized Transport, periplasmatic | L-arginine [periplasm] + Ornithine [cytosol] ⇌ L-arginine [cytosol] + Ornithine [periplasm] | several | - | - | -
Ornithine diffusion extracellular to periplasm | Ornithine [extracellular space] ⇌ Ornithine [periplasm] | several | - | - | -
(R)-3-hydroxybutyrate diffusion extracellular to periplasm | (R)-3-hydroxybutyrate [extracellular space] ⇌ (R)-3-hydroxybutyrate [periplasm] | several | - | - | -
Transport of (R)-3-hydroxybutanoate [extraorganism-cytosol](passive), periplasmatic | (R)-3-hydroxybutyrate [periplasm] ⇌ (R)-3-hydroxybutyrate [cytosol] | several | - | - | -
Biotin diffusion extracellular to periplasm | Biotin [extracellular space] ⇌ Biotin [periplasm] | several | - | - | -
Biotin transport via ABC system, periplasmatic | ATP [cytosol] + Biotin [periplasm] + Water [cytosol] → ADP [cytosol] + Biotin [cytosol] + proton [cytosol] + hydrogenphosphate [cytosol] | several | - | - | -
butanol diffusion extracellular to periplasm | butanol [extracellular space] ⇌ butanol [periplasm] | several | - | - | -
Butanol transport via proton symport, reversible, periplasmatic | butanol [periplasm] + proton [periplasm] ⇌ butanol [cytosol] + proton [cytosol] | several | - | - | -
butanesulfonate diffusion extracellular to periplasm | butanesulfonate [extracellular space] ⇌ butanesulfonate [periplasm] | several | - | - | -
butanesulfonate transport via ABC system, periplasmatic | ATP [cytosol] + butanesulfonate [periplasm] + Water [cytosol] → ADP [cytosol] + butanesulfonate [cytosol] + proton [cytosol] + hydrogenphosphate [cytosol] | several | - | - | -
butyrate diffusion extracellular to periplasm | Butyrate [extracellular space] ⇌ Butyrate [periplasm] | several | - | - | -
Butyrate Transport via Proton Symport, Reversible, periplasmatic | Butyrate [periplasm] + proton [periplasm] ⇌ Butyrate [cytosol] + proton [cytosol] | several | - | - | -
calcium(2+) diffusion extracellular to periplasm | calcium(2+) [extracellular space] ⇌ calcium(2+) [periplasm] | several | 3.6.3.8 | - | -
calcium transport via ABC system, periplasmatic | ATP [cytosol] + calcium(2+) [periplasm] + Water [cytosol] → ADP [cytosol] + calcium(2+) [cytosol] + proton [cytosol] + hydrogenphosphate [cytosol] | several | 3.6.3, 3.6.3.8 | - | -
cadmium transport out via ABC system, periplasmatic | ATP [cytosol] + Cadmium [cytosol] + Water [cytosol] → ADP [cytosol] + Cadmium [periplasm] + proton [cytosol] + hydrogenphosphate [cytosol] | several | - | - | -
Cadmium diffusion extracellular to periplasm | Cadmium [extracellular space] ⇌ Cadmium [periplasm] | several | - | - | -
L-cysteinylglycine diffusion extracellular to periplasm | L-cysteinylglycine [extracellular space] ⇌ L-cysteinylglycine [periplasm] | several | - | - | -
L-cysteinylglycine transport via ABC system, periplasmatic | ATP [cytosol] + L-cysteinylglycine [periplasm] + Water [cytosol] → ADP [cytosol] + L-cysteinylglycine [cytosol] + proton [cytosol] + hydrogenphosphate [cytosol] | several | - | - | -
Chloride diffusion extracellular to periplasm | Chloride [extracellular space] ⇌ Chloride [periplasm] | several | - | - | -
Major Facilitator(MFS) TCDB:2.A.1.14.6, periplasmatic | Chloride [periplasm] ⇌ Chloride [cytosol] | several | - | - | -
carbon dioxide diffusion extracellular to periplasm | Carbon dioxide [extracellular space] ⇌ Carbon dioxide [periplasm] | several | - | - | -
CO2 Transporter via Diffusion, periplasmatic | Carbon dioxide [periplasm] ⇌ Carbon dioxide [cytosol] | several | - | - | -
Co2+ diffusion extracellular to periplasm | Co2+ [extracellular space] ⇌ Co2+ [periplasm] | several | - | - | -
cobalt transport in/out via permease (no H+), periplasmatic | Co2+ [cytosol] ⇌ Co2+ [periplasm] | several | - | - | -
chromate transport out via proton antiport, periplasmatic | chromate [cytosol] + proton [periplasm] ⇌ chromate [periplasm] + proton [cytosol] | several | - | - | -
chromate diffusion extracellular to periplasm | chromate [extracellular space] ⇌ chromate [periplasm] | several | - | - | -
Cu2+ diffusion extracellular to periplasm | Cu2+ [extracellular space] ⇌ Cu2+ [periplasm] | several | - | - | -
Copper transport via ABC system, periplasmatic | ATP [cytosol] + Cu2+ [periplasm] + Water [cytosol] → ADP [cytosol] + Cu2+ [cytosol] + proton [cytosol] + hydrogenphosphate [cytosol] | several | - | - | -
Copper export via ATPase, periplasmatic | ATP [cytosol] + Cu2+ [cytosol] + Water [cytosol] → ADP [cytosol] + Cu2+ [periplasm] + proton [cytosol] + hydrogenphosphate [cytosol] | several | - | - | -
laurate diffusion extracellular to periplasm | laurate [extracellular space] ⇌ laurate [periplasm] | several | - | - | -
Fatty acid (dodecanoate) transport via facilitated irreversible diffusion, periplasmatic | laurate [periplasm] ⇌ laurate [cytosol] | several | - | - | -
2-deoxy-D-ribose diffusion extracellular to periplasm | 2-deoxy-D-ribose [extracellular space] ⇌ 2-deoxy-D-ribose [periplasm] | several | - | - | -
Deoxyribose transport via ABC system, periplasmatic | ATP [cytosol] + 2-deoxy-D-ribose [periplasm] + Water [cytosol] → ADP [cytosol] + 2-deoxy-D-ribose [cytosol] + proton [cytosol] + hydrogenphosphate [cytosol] | several | - | - | -
ethanesulfonate diffusion extracellular to periplasm | ethanesulfonate [extracellular space] ⇌ ethanesulfonate [periplasm] | several | - | - | -
ethanesulfonate transport via ABC system, periplasmatic | ATP [cytosol] + ethanesulfonate [periplasm] + Water [cytosol] → ADP [cytosol] + ethanesulfonate [cytosol] + proton [cytosol] + hydrogenphosphate [cytosol] | several | - | - | -
Fe2+ diffusion extracellular to periplasm | Fe2+ [extracellular space] ⇌ Fe2+ [periplasm] | several | - | - | -
iron (II) transport via ABC system, periplasmatic | ATP [cytosol] + Fe2+ [periplasm] + Water [cytosol] → ADP [cytosol] + Fe2+ [cytosol] + proton [cytosol] + hydrogenphosphate [cytosol] | several | - | - | -
Fe3+ diffusion extracellular to periplasm | Fe3+ [extracellular space] ⇌ Fe3+ [periplasm] | several | - | - | -
iron (III) transport via ABC system, periplasmatic | ATP [cytosol] + Fe3+ [periplasm] + Water [cytosol] → ADP [cytosol] + Fe3+ [cytosol] + proton [cytosol] + hydrogenphosphate [cytosol] | several | 3.6.3.30 | - | -
Formate diffusion extracellular to periplasm | Formate [extracellular space] ⇌ Formate [periplasm] | several | - | - | -
formate transport via diffusion, periplasmatic | Formate [periplasm] ⇌ Formate [cytosol] | several | - | - | -
D-Fructose diffusion extracellular to periplasm | D-Fructose [extracellular space] ⇌ D-Fructose [periplasm] | several | - | - | -
D-fructose transport via PEP:Pyr PTS, periplasmatic | D-Fructose [periplasm] + Phosphoenolpyruvate [cytosol] → D-Fructose 1-phosphate [cytosol] + Pyruvate [cytosol] | several | - | - | -
Fumarate diffusion extracellular to periplasm | Fumarate [extracellular space] ⇌ Fumarate [periplasm] | several | - | - | -
fumarate reversible transport via symport, periplasmatic | Fumarate [periplasm] + proton [periplasm] ⇌ Fumarate [cytosol] + proton [cytosol] | several | - | - | -
D-Galactose diffusion extracellular to periplasm | D-Galactose [extracellular space] ⇌ D-Galactose [periplasm] | several | - | - | -
D-galactose transport via ABC system, periplasmatic | ATP [cytosol] + D-Galactose [periplasm] + Water [cytosol] → ADP [cytosol] + D-Galactose [cytosol] + proton [cytosol] + hydrogenphosphate [cytosol] | several | 3.6.3.17 | - | -
D-glucose diffusion extracellular to periplasm | D-glucose [extracellular space] ⇌ D-glucose [periplasm] | several | - | - | -
D-glucose transport via ABC system, periplasmatic | ATP [cytosol] + D-glucose [periplasm] + Water [cytosol] → ADP [cytosol] + D-glucose [cytosol] + proton [cytosol] + hydrogenphosphate [cytosol] | several | 3.6.3.17 | - | -
L-glutamine diffusion extracellular to periplasm | L-glutamine [extracellular space] ⇌ L-glutamine [periplasm] | several | - | - | -
Transport of L-Glutamine  via Sodium Symport, Reversible, periplasmatic | L-glutamine [periplasm] + Sodium [periplasm] → L-glutamine [cytosol] + Sodium [cytosol] | several | - | - | -
Glutarate diffusion extracellular to periplasm | Glutarate [extracellular space] ⇌ Glutarate [periplasm] | several | - | - | -
Glutarate transport via proton symport, reversible, periplasmatic | Glutarate [periplasm] + proton [periplasm] ⇌ Glutarate [cytosol] + proton [cytosol] | several | - | - | -
L-glutamate diffusion extracellular to periplasm | L-glutamate [extracellular space] ⇌ L-glutamate [periplasm] | several | - | - | -
L-glutamate transport via proton symport, reversible, periplasmatic | L-glutamate [periplasm] + proton [periplasm] ⇌ L-glutamate [cytosol] + proton [cytosol] | several | - | - | -
Major Facilitator (Mfs) Tcdb:2.A.18.6.3, periplasmatic | L-glutamate [periplasm] + Sodium [periplasm] → L-glutamate [cytosol] + Sodium [cytosol] | several | - | - | -
Glycyl-L-asparagine diffusion extracellular to periplasm | Glycyl-L-asparagine [extracellular space] ⇌ Glycyl-L-asparagine [periplasm] | several | - | - | -
Glycyl-L-asparagine transport via ABC system, periplasmatic | ATP [cytosol] + Glycyl-L-asparagine [periplasm] + Water [cytosol] → ADP [cytosol] + Glycyl-L-asparagine [cytosol] + proton [cytosol] + hydrogenphosphate [cytosol] | several | - | - | -
Glycyl-L-aspartate diffusion extracellular to periplasm | Glycyl-L-aspartate [extracellular space] ⇌ Glycyl-L-aspartate [periplasm] | several | - | - | -
Glycyl-L-aspartate transport via ABC system, periplasmatic | ATP [cytosol] + Glycyl-L-aspartate [periplasm] + Water [cytosol] → ADP [cytosol] + Glycyl-L-aspartate [cytosol] + proton [cytosol] + hydrogenphosphate [cytosol] | several | - | - | -
Gly-Cys diffusion extracellular to periplasm | Gly-Cys [extracellular space] ⇌ Gly-Cys [periplasm] | several | - | - | -
Gly-Cys ABC transporter, periplasmatic | ATP [cytosol] + Gly-Cys [periplasm] + Water [cytosol] → ADP [cytosol] + Gly-Cys [cytosol] + proton [cytosol] + hydrogenphosphate [cytosol] | several | - | - | -
Glycerol diffusion extracellular to periplasm | Glycerol [extracellular space] ⇌ Glycerol [periplasm] | several | - | - | -
Glycerol Transport via Channel, periplasmatic | Glycerol [cytosol] ⇌ Glycerol [periplasm] | several | - | - | -
Glycyl-L-glutamine diffusion extracellular to periplasm | Glycyl-L-glutamine [extracellular space] ⇌ Glycyl-L-glutamine [periplasm] | several | - | - | -
Glycyl-L-glutamine transport via ABC system, periplasmatic | ATP [cytosol] + Glycyl-L-glutamine [periplasm] + Water [cytosol] → ADP [cytosol] + Glycyl-L-glutamine [cytosol] + proton [cytosol] + hydrogenphosphate [cytosol] | several | - | - | -
Glycyl-L-glutamate diffusion extracellular to periplasm | Glycyl-L-glutamate [extracellular space] ⇌ Glycyl-L-glutamate [periplasm] | several | - | - | -
Glycyl-L-glutamate transport via ABC system, periplasmatic | ATP [cytosol] + Glycyl-L-glutamate [periplasm] + Water [cytosol] → ADP [cytosol] + Glycyl-L-glutamate [cytosol] + proton [cytosol] + hydrogenphosphate [cytosol] | several | - | - | -
Glycylleucine diffusion extracellular to periplasm | Glycylleucine [extracellular space] ⇌ Glycylleucine [periplasm] | several | - | - | -
Transport of Glycylleucine by the Apical Pept1 Amino Acid Transporters, periplasmatic | Glycylleucine [periplasm] + proton [periplasm] → Glycylleucine [cytosol] + proton [cytosol] | several | - | - | -
Glycyl-L-methionine diffusion extracellular to periplasm | Glycyl-L-methionine [extracellular space] ⇌ Glycyl-L-methionine [periplasm] | several | - | - | -
Glycyl-L-methionine transport via ABC system, periplasmatic | ATP [cytosol] + Glycyl-L-methionine [periplasm] + Water [cytosol] → ADP [cytosol] + Glycyl-L-methionine [cytosol] + proton [cytosol] + hydrogenphosphate [cytosol] | several | - | - | -
Glycylphenylalanine diffusion extracellular to periplasm | Glycylphenylalanine [extracellular space] ⇌ Glycylphenylalanine [periplasm] | several | - | - | -
Glycyl-L-phenylalanine transport via ABC system, periplasmatic | ATP [cytosol] + Glycylphenylalanine [periplasm] + Water [cytosol] → ADP [cytosol] + Glycylphenylalanine [cytosol] + proton [cytosol] + hydrogenphosphate [cytosol] | several | - | - | -
Glycylproline diffusion extracellular to periplasm | Glycylproline [extracellular space] ⇌ Glycylproline [periplasm] | several | - | - | -
Glycyl-L-proline transport via ABC system, periplasmatic | ATP [cytosol] + Glycylproline [periplasm] + Water [cytosol] → ADP [cytosol] + Glycylproline [cytosol] + proton [cytosol] + hydrogenphosphate [cytosol] | several | - | - | -
Glycyl-L-tyrosine diffusion extracellular to periplasm | Glycyl-L-tyrosine [extracellular space] ⇌ Glycyl-L-tyrosine [periplasm] | several | - | - | -
Glycyl-L-tyrosine transport via ABC system, periplasmatic | ATP [cytosol] + Glycyl-L-tyrosine [periplasm] + Water [cytosol] → ADP [cytosol] + Glycyl-L-tyrosine [cytosol] + proton [cytosol] + hydrogenphosphate [cytosol] | several | - | - | -
Glycine diffusion extracellular to periplasm | Glycine [extracellular space] ⇌ Glycine [periplasm] | several | - | - | -
glycine reversible transport via sodium symport, periplasmatic | Glycine [periplasm] + Sodium [periplasm] ⇌ Glycine [cytosol] + Sodium [cytosol] | several | - | - | -
Water diffusion extracellular to periplasm | Water [extracellular space] ⇌ Water [periplasm] | several | - | - | -
H2O Transport via Diffusion, periplasmatic | Water [periplasm] ⇌ Water [cytosol] | several | - | - | -
Hydrogen sulfide diffusion extracellular to periplasm | Hydrogen sulfide [extracellular space] ⇌ Hydrogen sulfide [periplasm] | several | - | - | -
h2s transport (diffusion), periplasmatic | Hydrogen sulfide [periplasm] ⇌ Hydrogen sulfide [cytosol] | several | - | - | -
hexanesulfonate diffusion extracellular to periplasm | hexanesulfonate [extracellular space] ⇌ hexanesulfonate [periplasm] | several | - | - | -
hexanesulfonate transport via ABC system, periplasmatic | ATP [cytosol] + Water [cytosol] + hexanesulfonate [periplasm] → ADP [cytosol] + proton [cytosol] + hexanesulfonate [cytosol] + hydrogenphosphate [cytosol] | several | - | - | -
Mercury (Hg+2) ABC transporter, periplasmatic | ATP [cytosol] + Water [cytosol] + Hg2+ [cytosol] → ADP [cytosol] + proton [cytosol] + Hg2+ [periplasm] + hydrogenphosphate [cytosol] | several | - | - | -
Hg2+ diffusion extracellular to periplasm | Hg2+ [extracellular space] ⇌ Hg2+ [periplasm] | several | - | - | -
L-histidine diffusion extracellular to periplasm | L-histidine [extracellular space] ⇌ L-histidine [periplasm] | several | - | - | -
L-histidine reversible transport via proton symport, periplasmatic | proton [periplasm] + L-histidine [periplasm] ⇌ proton [cytosol] + L-histidine [cytosol] | several | - | - | -
Hypoxanthine diffusion extracellular to periplasm | Hypoxanthine [extracellular space] ⇌ Hypoxanthine [periplasm] | several | - | - | -
Hypoxanthine Transport, periplasmatic | Hypoxanthine [periplasm] ⇌ Hypoxanthine [cytosol] | several | - | - | -
proton diffusion extracellular to periplasm | proton [extracellular space] ⇌ proton [periplasm] | several | - | - | -
L-isoleucine diffusion extracellular to periplasm | L-isoleucine [extracellular space] ⇌ L-isoleucine [periplasm] | several | - | - | -
L-isoleucine transport via ABC system, periplasmatic | ATP [cytosol] + Water [cytosol] + L-isoleucine [periplasm] → ADP [cytosol] + proton [cytosol] + L-isoleucine [cytosol] + hydrogenphosphate [cytosol] | several | - | - | -
L-isoleucine reversible transport via proton symport, periplasmatic | proton [periplasm] + L-isoleucine [periplasm] ⇌ proton [cytosol] + L-isoleucine [cytosol] | several | - | - | -
Indole diffusion extracellular to periplasm | Indole [extracellular space] ⇌ Indole [periplasm] | several | - | - | -
Indole transport via proton symport, reversible, periplasmatic | proton [periplasm] + Indole [periplasm] ⇌ proton [cytosol] + Indole [cytosol] | several | - | - | -
Isethionic acid diffusion extracellular to periplasm | Isethionic acid [extracellular space] ⇌ Isethionic acid [periplasm] | several | - | - | -
isethionate transport via ABC system, periplasmatic | ATP [cytosol] + Water [cytosol] + Isethionic acid [periplasm] → ADP [cytosol] + proton [cytosol] + Isethionic acid [cytosol] + hydrogenphosphate [cytosol] | several | - | - | -
potassium diffusion extracellular to periplasm | potassium [extracellular space] ⇌ potassium [periplasm] | several | - | - | -
potassium transport via uniport reversible (facilitated diffusion), periplasmatic | potassium [periplasm] ⇌ potassium [cytosol] | several | - | - | -
potassium proton antiporter irreversible, periplasmatic | proton [periplasm] + potassium [cytosol] → proton [cytosol] + potassium [periplasm] | several | - | - | -
D-lactate diffusion extracellular to periplasm | D-lactate [extracellular space] ⇌ D-lactate [periplasm] | several | - | - | -
D-Lactate Transport via Proton Symport, periplasmatic | proton [periplasm] + D-lactate [periplasm] ⇌ proton [cytosol] + D-lactate [cytosol] | several | - | - | -
L-cysteate(1-) diffusion extracellular to periplasm | L-cysteate(1-) [extracellular space] ⇌ L-cysteate(1-) [periplasm] | several | - | - | -
L-cysteate transport via ABC system, periplasmatic | L-cysteate(1-) [periplasm] + ATP [cytosol] + Water [cytosol] → L-cysteate(1-) [cytosol] + ADP [cytosol] + proton [cytosol] + hydrogenphosphate [cytosol] | several | - | - | -
L-leucine diffusion extracellular to periplasm | L-leucine [extracellular space] ⇌ L-leucine [periplasm] | several | - | - | -
L-leucine transport via ABC system, periplasmatic | ATP [cytosol] + Water [cytosol] + L-leucine [periplasm] → ADP [cytosol] + proton [cytosol] + L-leucine [cytosol] + hydrogenphosphate [cytosol] | several | - | - | -
L-leucine reversible transport via proton symport, periplasmatic | proton [periplasm] + L-leucine [periplasm] ⇌ proton [cytosol] + L-leucine [cytosol] | several | - | - | -
L-lysine diffusion extracellular to periplasm | L-lysine [extracellular space] ⇌ L-lysine [periplasm] | several | - | - | -
L-lysine reversible transport via proton symport, periplasmatic | proton [periplasm] + L-lysine [periplasm] ⇌ proton [cytosol] + L-lysine [cytosol] | several | - | - | -
L-methionyl-L-alanine diffusion extracellular to periplasm | L-methionyl-L-alanine [extracellular space] ⇌ L-methionyl-L-alanine [periplasm] | several | - | - | -
L-methionyl-L-alanine transport via ABC system, periplasmatic | ATP [cytosol] + Water [cytosol] + L-methionyl-L-alanine [periplasm] → ADP [cytosol] + proton [cytosol] + L-methionyl-L-alanine [cytosol] + hydrogenphosphate [cytosol] | several | - | - | -
L-methionine-R-sulfoxide diffusion extracellular to periplasm | L-methionine-R-sulfoxide [extracellular space] ⇌ L-methionine-R-sulfoxide [periplasm] | several | - | - | -
L-methionine R-oxide transport via ABC system, periplasmatic | ATP [cytosol] + Water [cytosol] + L-methionine-R-sulfoxide [periplasm] → ADP [cytosol] + proton [cytosol] + L-methionine-R-sulfoxide [cytosol] + hydrogenphosphate [cytosol] | several | - | - | -
L-Methionine Sulfoxide diffusion extracellular to periplasm | L-Methionine Sulfoxide [extracellular space] ⇌ L-Methionine Sulfoxide [periplasm] | several | - | - | -
L-methionine S-oxide transport via ABC system, periplasmatic | ATP [cytosol] + Water [cytosol] + L-Methionine Sulfoxide [periplasm] → ADP [cytosol] + proton [cytosol] + L-Methionine Sulfoxide [cytosol] + hydrogenphosphate [cytosol] | several | - | - | -
D-Methionine diffusion extracellular to periplasm | D-Methionine [extracellular space] ⇌ D-Methionine [periplasm] | several | - | - | -
D-methionine transport via ABC system, periplasmatic | ATP [cytosol] + Water [cytosol] + D-Methionine [periplasm] → ADP [cytosol] + proton [cytosol] + D-Methionine [cytosol] + hydrogenphosphate [cytosol] | several | - | - | -
L-methionine diffusion extracellular to periplasm | L-methionine [extracellular space] ⇌ L-methionine [periplasm] | several | - | - | -
L-methionine transport via ABC system, periplasmatic | ATP [cytosol] + Water [cytosol] + L-methionine [periplasm] → ADP [cytosol] + proton [cytosol] + L-methionine [cytosol] + hydrogenphosphate [cytosol] | several | - | - | -
magnesium diffusion extracellular to periplasm | magnesium [extracellular space] ⇌ magnesium [periplasm] | several | - | - | -
magnesium transport via ABC system, periplasmatic | ATP [cytosol] + Water [cytosol] + magnesium [periplasm] → ADP [cytosol] + proton [cytosol] + magnesium [cytosol] + hydrogenphosphate [cytosol] | several | - | - | -
magnesium transport in/out via permease (no H+), periplasmatic | magnesium [cytosol] ⇌ magnesium [periplasm] | several | - | - | -
Mn2+ diffusion extracellular to periplasm | Mn2+ [extracellular space] ⇌ Mn2+ [periplasm] | several | - | - | -
manganese transport via ABC system, periplasmatic | ATP [cytosol] + Water [cytosol] + Mn2+ [periplasm] → ADP [cytosol] + proton [cytosol] + Mn2+ [cytosol] + hydrogenphosphate [cytosol] | several | - | - | -
3-(n-Morpholino)Propanesulfonic Acid diffusion extracellular to periplasm | 3-(n-Morpholino)Propanesulfonic Acid [extracellular space] ⇌ 3-(n-Morpholino)Propanesulfonic Acid [periplasm] | several | - | - | -
MOPS transport via ABC system, periplasmatic | ATP [cytosol] + Water [cytosol] + 3-(n-Morpholino)Propanesulfonic Acid [periplasm] → ADP [cytosol] + proton [cytosol] + 3-(n-Morpholino)Propanesulfonic Acid [cytosol] + hydrogenphosphate [cytosol] | several | - | - | -
methanesulfonate diffusion extracellular to periplasm | methanesulfonate [extracellular space] ⇌ methanesulfonate [periplasm] | several | - | - | -
methanesulfonate transport via ABC system (periplasm), periplasmatic | ATP [cytosol] + Water [cytosol] + methanesulfonate [periplasm] → ADP [cytosol] + proton [cytosol] + methanesulfonate [cytosol] + hydrogenphosphate [cytosol] | several | - | - | -
Sodium diffusion extracellular to periplasm | Sodium [extracellular space] ⇌ Sodium [periplasm] | several | - | - | -
Nicotinic acid transport by proton symport reversible, periplasmatic | proton [cytosol] + Nicotinate [cytosol] ⇌ proton [periplasm] + Nicotinate [periplasm] | several | - | - | -
Nicotinate diffusion extracellular to periplasm | Nicotinate [extracellular space] ⇌ Nicotinate [periplasm] | several | - | - | -
Sodium Proton Antiporter (H:Na Is 1:1), periplasmatic | proton [periplasm] + Sodium [cytosol] ⇌ proton [cytosol] + Sodium [periplasm] | several | - | - | -
Transport of Ammonium ion, periplasmatic | Ammonium [periplasm] ⇌ Ammonium [cytosol] | several | - | - | -
Ammonium diffusion extracellular to periplasm | Ammonium [extracellular space] ⇌ Ammonium [periplasm] | several | - | - | -
O2 diffusion extracellular to periplasm | O2 [extracellular space] ⇌ O2 [periplasm] | several | - | - | -
O2 Transport (Diffusion), periplasmatic | O2 [periplasm] ⇌ O2 [cytosol] | several | - | - | -
Lead diffusion extracellular to periplasm | Lead [extracellular space] ⇌ Lead [periplasm] | several | - | - | -
Lead (Pb+2) ABC transporter, periplasmatic | ATP [cytosol] + Water [cytosol] + Lead [cytosol] → ADP [cytosol] + proton [cytosol] + Lead [periplasm] + hydrogenphosphate [cytosol] | several | - | - | -
L-phenylalanine diffusion extracellular to periplasm | L-phenylalanine [extracellular space] ⇌ L-phenylalanine [periplasm] | several | - | - | -
L-phenylalanine reversible transport via proton symport, periplasmatic | proton [periplasm] + L-phenylalanine [periplasm] ⇌ proton [cytosol] + L-phenylalanine [cytosol] | several | - | - | -
Phosphate Transport In/Out via Three Na+ Symporter, periplasmatic | 3 Sodium [periplasm] + hydrogenphosphate [periplasm] ⇌ 3 Sodium [cytosol] + hydrogenphosphate [cytosol] | several | - | - | -
hydrogenphosphate diffusion extracellular to periplasm | hydrogenphosphate [extracellular space] ⇌ hydrogenphosphate [periplasm] | several | - | - | -
(R)-Pantothenate diffusion extracellular to periplasm | (R)-Pantothenate [extracellular space] ⇌ (R)-Pantothenate [periplasm] | several | - | - | -
Pantothenate sodium symporter, periplasmatic | Sodium [periplasm] + (R)-Pantothenate [periplasm] → Sodium [cytosol] + (R)-Pantothenate [cytosol] | several | - | - | -
Propionate transport via proton symport reversible, periplasmatic | proton [cytosol] + Propionate [cytosol] ⇌ proton [periplasm] + Propionate [periplasm] | several | - | - | -
propionate diffusion extracellular to periplasm | Propionate [extracellular space] ⇌ Propionate [periplasm] | several | - | - | -
L-proline diffusion extracellular to periplasm | L-proline [extracellular space] ⇌ L-proline [periplasm] | several | - | - | -
proline transporter, periplasmatic | Sodium [periplasm] + L-proline [periplasm] ⇌ Sodium [cytosol] + L-proline [cytosol] | several | - | - | -
Putrescine diffusion extracellular to periplasm | Putrescine [extracellular space] ⇌ Putrescine [periplasm] | several | - | - | -
Putrescine-ABC transport, periplasmatic | ATP [cytosol] + Water [cytosol] + Putrescine [periplasm] → ADP [cytosol] + proton [cytosol] + hydrogenphosphate [cytosol] + Putrescine [cytosol] | several | 3.6.3.31 | - | -
pyruvate diffusion extracellular to periplasm | Pyruvate [extracellular space] ⇌ Pyruvate [periplasm] | several | - | - | -
D-ribose diffusion extracellular to periplasm | D-ribose [extracellular space] ⇌ D-ribose [periplasm] | several | - | - | -
D-ribose transport via ABC system, periplasmatic | ATP [cytosol] + Water [cytosol] + D-ribose [periplasm] → ADP [cytosol] + proton [cytosol] + hydrogenphosphate [cytosol] + D-ribose [cytosol] | several | 3.6.3.17 | - | -
D-ribose transport out via ABC system, periplasmatic | ATP [cytosol] + Water [cytosol] + D-ribose [cytosol] → ADP [cytosol] + proton [cytosol] + hydrogenphosphate [cytosol] + D-ribose [periplasm] | several | - | - | -
L-serine diffusion extracellular to periplasm | L-serine [extracellular space] ⇌ L-serine [periplasm] | several | - | - | -
L-serine reversible transport via proton symport, periplasmatic | proton [periplasm] + L-serine [periplasm] ⇌ proton [cytosol] + L-serine [cytosol] | several | - | - | -
sulfate diffusion extracellular to periplasm | sulfate [extracellular space] ⇌ sulfate [periplasm] | several | - | - | -
sulfate transport in via proton symport, periplasmatic | proton [periplasm] + sulfate [periplasm] ⇌ proton [cytosol] + sulfate [cytosol] | several | - | - | -
Spermidine diffusion extracellular to periplasm | Spermidine [extracellular space] ⇌ Spermidine [periplasm] | several | - | - | -
spermidine transport via ABC system, periplasmatic | ATP [cytosol] + Water [cytosol] + Spermidine [periplasm] → ADP [cytosol] + proton [cytosol] + hydrogenphosphate [cytosol] + Spermidine [cytosol] | several | 3.6.3.31 | - | -
Succinate diffusion extracellular to periplasm | Succinate [extracellular space] ⇌ Succinate [periplasm] | several | - | - | -
succinate transport via proton symport, periplasmatic | proton [periplasm] + Succinate [periplasm] ⇌ proton [cytosol] + Succinate [cytosol] | several | - | - | -
sulfoacetate diffusion extracellular to periplasm | sulfoacetate [extracellular space] ⇌ sulfoacetate [periplasm] | several | - | - | -
sulfoacetate transport via ABC system, periplasmatic | ATP [cytosol] + Water [cytosol] + sulfoacetate [periplasm] → ADP [cytosol] + proton [cytosol] + hydrogenphosphate [cytosol] + sulfoacetate [cytosol] | several | - | - | -
Taurine diffusion extracellular to periplasm | Taurine [extracellular space] ⇌ Taurine [periplasm] | several | - | - | -
taurine transport via ABC system, periplasmatic | ATP [cytosol] + Water [cytosol] + Taurine [periplasm] → ADP [cytosol] + proton [cytosol] + hydrogenphosphate [cytosol] + Taurine [cytosol] | several | 3.6.3.36 | - | -
L-threonine diffusion extracellular to periplasm | L-threonine [extracellular space] ⇌ L-threonine [periplasm] | several | - | - | -
L-threonine reversible transport via proton symport, periplasmatic | proton [periplasm] + L-threonine [periplasm] ⇌ proton [cytosol] + L-threonine [cytosol] | several | - | - | -
L-tryptophan diffusion extracellular to periplasm | L-tryptophan [extracellular space] ⇌ L-tryptophan [periplasm] | several | - | - | -
L-tryptophan reversible transport via proton symport, periplasmatic | proton [periplasm] + L-tryptophan [periplasm] ⇌ proton [cytosol] + L-tryptophan [cytosol] | several | - | - | -
tetradecanoate (n-C14:0) diffusion extracellular to periplasm | tetradecanoate (n-C14:0) [extracellular space] ⇌ tetradecanoate (n-C14:0) [periplasm] | several | - | - | -
Tetradecanoate (Transport), periplasmatic | tetradecanoate (n-C14:0) [periplasm] ⇌ tetradecanoate (n-C14:0) [cytosol] | several | - | - | -
L-tyrosine diffusion extracellular to periplasm | L-tyrosine [extracellular space] ⇌ L-tyrosine [periplasm] | several | - | - | -
L-tyrosine reversible transport via proton symport, periplasmatic | proton [periplasm] + L-tyrosine [periplasm] ⇌ proton [cytosol] + L-tyrosine [cytosol] | several | - | - | -
uracil diffusion extracellular to periplasm | uracil [extracellular space] ⇌ uracil [periplasm] | several | - | - | -
uracil transport in via proton symport reversible, periplasmatic | proton [periplasm] + uracil [periplasm] ⇌ proton [cytosol] + uracil [cytosol] | several | - | - | -
L-valine diffusion extracellular to periplasm | L-valine [extracellular space] ⇌ L-valine [periplasm] | several | - | - | -
L-valine transport via ABC system, periplasmatic | ATP [cytosol] + Water [cytosol] + L-valine [periplasm] → ADP [cytosol] + proton [cytosol] + hydrogenphosphate [cytosol] + L-valine [cytosol] | several | - | - | -
L-valine reversible transport via proton symport, periplasmatic | proton [periplasm] + L-valine [periplasm] ⇌ proton [cytosol] + L-valine [cytosol] | several | - | - | -
Zinc diffusion extracellular to periplasm | Zinc [extracellular space] ⇌ Zinc [periplasm] | several | - | - | -
zinc transport via ABC system, periplasmatic | ATP [cytosol] + Water [cytosol] + Zinc [periplasm] → ADP [cytosol] + proton [cytosol] + hydrogenphosphate [cytosol] + Zinc [cytosol] | several | 3.6.3.5 | - | -

Subsystem: Transport, periplasmatic